A KEGG organism pathway
Organism: Arthrobacter koreensis (Prokaryotes > Bacteria > Actinomycetota > Arthrobacter)
The steps and any description are KEGG's general ones. This genome's genes are matched to them by orthology.
Only part of this genome's gene assignments is listed here. (part 1 of 2)

Reaction sequence 1
Step 1: Pyruvate <=> (S)-2-Acetolactate. (S)-2-Acetolactate + CO2 <=> 2 Pyruvate (R00226, EC 2.2.1.6). Catalysed by acetolactate synthase I/II/III large subunit: N9A08_03150, N9A08_03220, N9A08_10320; acetolactate synthase I/III small subunit: ilvN (N9A08_10315).
Step 2: (S)-2-Acetolactate <=> 3-Hydroxy-3-methyl-2-oxobutanoic acid (R05071, EC 1.1.1.86). Catalysed by ketol-acid reductoisomerase: ilvC (N9A08_10310).
Step 3: 3-Hydroxy-3-methyl-2-oxobutanoic acid <=> (R)-2,3-Dihydroxy-3-methylbutanoate. (R)-2,3-Dihydroxy-3-methylbutanoate + NADP+ <=> 3-Hydroxy-3-methyl-2-oxobutanoic acid + NADPH + H+ (R04440, EC 1.1.1.86). Catalysed by ketol-acid reductoisomerase: ilvC.
Alternative to steps 2-3: (S)-2-Acetolactate => (R)-2,3-Dihydroxy-3-methylbutanoate. (R)-2,3-Dihydroxy-3-methylbutanoate + NADP+ <=> (S)-2-Acetolactate + NADPH + H+ (R04439, EC 1.1.1.86). Catalysed by ketol-acid reductoisomerase: ilvC.
Step 4: (R)-2,3-Dihydroxy-3-methylbutanoate <=> 3-Methyl-2-oxobutanoic acid. (R)-2,3-Dihydroxy-3-methylbutanoate <=> 3-Methyl-2-oxobutanoic acid + H2O (R04441, EC 4.2.1.9). Catalysed by dihydroxy-acid dehydratase: N9A08_01760, ilvD (N9A08_10325).
Step 5: 3-Methyl-2-oxobutanoic acid <=> L-Valine. L-Valine + 2-Oxoglutarate <=> 3-Methyl-2-oxobutanoic acid + L-Glutamate (R01214, EC 2.6.1.42). Catalysed by branched-chain amino acid aminotransferase: N9A08_10255.
Step 6: New starting compound: 2-Oxobutanoate <=> (S)-2-Aceto-2-hydroxybutanoate. Pyruvate + 2-Oxobutanoate <=> (S)-2-Aceto-2-hydroxybutanoate + CO2 (R08648, EC 2.2.1.6). Catalysed by acetolactate synthase I/II/III large subunit: N9A08_03150, N9A08_03220, N9A08_10320; acetolactate synthase I/III small subunit: ilvN.
Step 7: (S)-2-Aceto-2-hydroxybutanoate <=> (R)-3-Hydroxy-3-methyl-2-oxopentanoate (R05069, EC 1.1.1.86). Catalysed by ketol-acid reductoisomerase: ilvC.
Step 8: (R)-3-Hydroxy-3-methyl-2-oxopentanoate <=> (R)-2,3-Dihydroxy-3-methylpentanoate. (R)-2,3-Dihydroxy-3-methylpentanoate + NADP+ <=> (R)-3-Hydroxy-3-methyl-2-oxopentanoate + NADPH + H+ (R05068, EC 1.1.1.86). Catalysed by ketol-acid reductoisomerase: ilvC.
Step 9: (R)-2,3-Dihydroxy-3-methylpentanoate <=> (S)-3-Methyl-2-oxopentanoic acid. (R)-2,3-Dihydroxy-3-methylpentanoate <=> (S)-3-Methyl-2-oxopentanoic acid + H2O (R05070, EC 4.2.1.9). Catalysed by dihydroxy-acid dehydratase: N9A08_01760, ilvD.
Step 10: (S)-3-Methyl-2-oxopentanoic acid <=> L-Isoleucine. L-Isoleucine + 2-Oxoglutarate <=> (S)-3-Methyl-2-oxopentanoic acid + L-Glutamate (R02199, EC 2.6.1.42). Catalysed by branched-chain amino acid aminotransferase: N9A08_10255.

Reaction sequence 2 (genes listed for only part of it)
Step 1: 5-Phospho-alpha-D-ribose 1-diphosphate <=> 1-(5-Phospho-D-ribosyl)-ATP. 1-(5-Phospho-D-ribosyl)-ATP + Diphosphate <=> ATP + 5-Phospho-alpha-D-ribose 1-diphosphate (R01071, EC 2.4.2.17). Catalysed by ATP phosphoribosyltransferase: hisG (N9A08_07400).
Step 2: 1-(5-Phospho-D-ribosyl)-ATP <=> Phosphoribosyl-AMP. Reaction R04035.
Step 3: Phosphoribosyl-AMP <=> 5-(5-Phospho-D-ribosylaminoformimino)-1-(5-phosphoribosyl)-imidazole-4-carboxamide. Phosphoribosyl-AMP + H2O <=> 5-(5-Phospho-D-ribosylaminoformimino)-1-(5-phosphoribosyl)-imidazole-4-carboxamide (R04037, EC 3.5.4.19). Catalysed by phosphoribosyl-AMP cyclohydrolase: hisI (N9A08_07415).
Step 4: 5-(5-Phospho-D-ribosylaminoformimino)-1-(5-phosphoribosyl)-imidazole-4-carboxamide <=> N-(5'-Phospho-D-1'-ribulosylformimino)-5-amino-1-(5''-phospho-D-ribosyl)-4-imidazolecarboxamide (R04640, EC 5.3.1.16). Catalysed by phosphoribosyl isomerase A: priA (N9A08_06165).
Step 5: N-(5'-Phospho-D-1'-ribulosylformimino)-5-amino-1-(5''-phospho-D-ribosyl)-4-imidazolecarboxamide <=> D-erythro-1-(Imidazol-4-yl)glycerol 3-phosphate. N-(5'-Phospho-D-1'-ribulosylformimino)-5-amino-1-(5''-phospho-D-ribosyl)-4-imidazolecarboxamide + L-Glutamine <=> D-erythro-1-(Imidazol-4-yl)glycerol 3-phosphate + 1-(5'-Phosphoribosyl)-5-amino-4-imidazolecarboxamide + L-Glutamate (R04558, EC 4.3.2.10). Catalysed by imidazole glycerol-phosphate synthase subunit HisF: hisF (N9A08_07405); imidazole glycerol-phosphate synthase subunit HisH: hisH (N9A08_06155).
Step 6: D-erythro-1-(Imidazol-4-yl)glycerol 3-phosphate <=> 3-(Imidazol-4-yl)-2-oxopropyl phosphate. D-erythro-1-(Imidazol-4-yl)glycerol 3-phosphate <=> 3-(Imidazol-4-yl)-2-oxopropyl phosphate + H2O (R03457, EC 4.2.1.19). Catalysed by imidazoleglycerol-phosphate dehydratase: hisB (N9A08_06150).
Step 7: 3-(Imidazol-4-yl)-2-oxopropyl phosphate <=> L-Histidinol phosphate. Reaction R03243.
Step 8: L-Histidinol phosphate <=> L-Histidinol. L-Histidinol phosphate + H2O <=> L-Histidinol + Orthophosphate (R03013, EC 3.1.3.15). Catalysed by histidinol-phosphatase: hisN (N9A08_10915).
Step 9: L-Histidinol <=> L-Histidinal. L-Histidinol + NAD+ <=> L-Histidinal + NADH + H+ (R03012, EC 1.1.1.23). Catalysed by histidinol dehydrogenase: hisD (N9A08_06720).
Step 10: L-Histidinal <=> L-Histidine. L-Histidinal + H2O + NAD+ <=> L-Histidine + NADH + H+ (R01163, EC 1.1.1.23). Catalysed by histidinol dehydrogenase: hisD.

Reaction sequence 3 (genes listed for only part of it)
Step 1: D-Glyceraldehyde 3-phosphate + Pyruvate <=> 1-Deoxy-D-xylulose 5-phosphate. Pyruvate + D-Glyceraldehyde 3-phosphate <=> 1-Deoxy-D-xylulose 5-phosphate + CO2 (R05636, EC 2.2.1.7). Catalysed by 1-deoxy-D-xylulose-5-phosphate synthase: dxs (N9A08_07010).
Step 2: 1-Deoxy-D-xylulose 5-phosphate <=> 2-C-Methyl-D-erythritol 4-phosphate. 2-C-Methyl-D-erythritol 4-phosphate + NADP+ <=> 1-Deoxy-D-xylulose 5-phosphate + NADPH + H+ (R05688, EC 1.1.1.267). Catalysed by 1-deoxy-D-xylulose-5-phosphate reductoisomerase: dxr (N9A08_05860).
Step 3: 2-C-Methyl-D-erythritol 4-phosphate <=> 4-(Cytidine 5'-diphospho)-2-C-methyl-D-erythritol. 2-C-Methyl-D-erythritol 4-phosphate + CTP <=> 4-(Cytidine 5'-diphospho)-2-C-methyl-D-erythritol + Diphosphate (R05633, EC 2.7.7.60). Catalysed by 2-C-methyl-D-erythritol 4-phosphate cytidylyltransferase: ispD (N9A08_02610).
Step 4: 4-(Cytidine 5'-diphospho)-2-C-methyl-D-erythritol <=> 2-Phospho-4-(cytidine 5'-diphospho)-2-C-methyl-D-erythritol. 4-(Cytidine 5'-diphospho)-2-C-methyl-D-erythritol + ATP <=> 2-Phospho-4-(cytidine 5'-diphospho)-2-C-methyl-D-erythritol + ADP (R05634, EC 2.7.1.148). Catalysed by 4-diphosphocytidyl-2-C-methyl-D-erythritol kinase: N9A08_04980.
Step 5: 2-Phospho-4-(cytidine 5'-diphospho)-2-C-methyl-D-erythritol <=> 2-C-Methyl-D-erythritol 2,4-cyclodiphosphate. 2-Phospho-4-(cytidine 5'-diphospho)-2-C-methyl-D-erythritol <=> 2-C-Methyl-D-erythritol 2,4-cyclodiphosphate + CMP (R05637, EC 4.6.1.12). Catalysed by 2-C-methyl-D-erythritol 2,4-cyclodiphosphate synthase: ispF (N9A08_02615).
Step 6: 2-C-Methyl-D-erythritol 2,4-cyclodiphosphate <=> 1-Hydroxy-2-methyl-2-butenyl 4-diphosphate. 2-C-Methyl-D-erythritol 2,4-cyclodiphosphate + 2 Reduced ferredoxin <=> 1-Hydroxy-2-methyl-2-butenyl 4-diphosphate + H2O + 2 Oxidized ferredoxin (R08689, EC 1.17.7.1). Catalysed by (E)-4-hydroxy-3-methylbut-2-enyl-diphosphate synthase: ispG (N9A08_05885). Alternatively: 1-Hydroxy-2-methyl-2-butenyl 4-diphosphate + H2O + Oxidized flavodoxin <=> 2-C-Methyl-D-erythritol 2,4-cyclodiphosphate + Reduced flavodoxin (R10859, EC 1.17.7.3). Catalysed by (E)-4-hydroxy-3-methylbut-2-enyl-diphosphate synthase: ispG.
Step 7: 1-Hydroxy-2-methyl-2-butenyl 4-diphosphate <=> Isopentenyl diphosphate. Reaction R05884.
Step 8: Isopentenyl diphosphate <=> Dimethylallyl diphosphate (R01123, EC 5.3.3.2). Catalysed by isopentenyl-diphosphate Delta-isomerase: idi (N9A08_13010).

Reaction sequence 4 (genes listed for only part of it)
Step 1: Phosphoenolpyruvate + D-Erythrose 4-phosphate <=> 2-Dehydro-3-deoxy-D-arabino-heptonate 7-phosphate. Reaction R01826.
Step 2: 2-Dehydro-3-deoxy-D-arabino-heptonate 7-phosphate <=> 3-Dehydroquinate. 2-Dehydro-3-deoxy-D-arabino-heptonate 7-phosphate <=> 3-Dehydroquinate + Orthophosphate (R03083, EC 4.2.3.4). Catalysed by 3-dehydroquinate synthase: aroB (N9A08_08840).
Step 3: 3-Dehydroquinate <=> 3-Dehydroshikimate. 3-Dehydroquinate <=> 3-Dehydroshikimate + H2O (R03084, EC 4.2.1.10). Catalysed by 3-dehydroquinate dehydratase II: aroQ (N9A08_13785).
Step 4: 3-Dehydroshikimate <=> Shikimate. Reaction R02413.
Step 5: Shikimate <=> Shikimate 3-phosphate. Reaction R02412.
Step 6: Shikimate 3-phosphate <=> 5-O-(1-Carboxyvinyl)-3-phosphoshikimate. Phosphoenolpyruvate + Shikimate 3-phosphate <=> Orthophosphate + 5-O-(1-Carboxyvinyl)-3-phosphoshikimate (R03460, EC 2.5.1.19). Catalysed by 3-phosphoshikimate 1-carboxyvinyltransferase: aroA (N9A08_10905).
Step 7: 5-O-(1-Carboxyvinyl)-3-phosphoshikimate <=> Chorismate. 5-O-(1-Carboxyvinyl)-3-phosphoshikimate <=> Chorismate + Orthophosphate (R01714, EC 4.2.3.5). Catalysed by chorismate synthase: aroC (N9A08_08850).

Reaction sequence 5
Step 1: 3-Methyl-2-oxobutanoic acid + Acetyl-CoA <=> alpha-Isopropylmalate. alpha-Isopropylmalate + CoA <=> Acetyl-CoA + 3-Methyl-2-oxobutanoic acid + H2O (R01213, EC 2.3.3.13). Catalysed by 2-isopropylmalate synthase: leuA (N9A08_08595).
Step 2: alpha-Isopropylmalate <=> (2R,3S)-3-Isopropylmalate. alpha-Isopropylmalate <=> 2-Isopropylmaleate + H2O (R03968, EC 4.2.1.33). Catalysed by 3-isopropylmalate/(R)-2-methylmalate dehydratase large subunit: leuC (N9A08_10175); 3-isopropylmalate/(R)-2-methylmalate dehydratase small subunit: leuD (N9A08_10170). Then: (2R,3S)-3-Isopropylmalate <=> 2-Isopropylmaleate + H2O (R04001, EC 4.2.1.33). Catalysed by 3-isopropylmalate/(R)-2-methylmalate dehydratase large subunit: leuC; 3-isopropylmalate/(R)-2-methylmalate dehydratase small subunit: leuD.
Step 3: (2R,3S)-3-Isopropylmalate => 4-Methyl-2-oxopentanoate. (2R,3S)-3-Isopropylmalate + NAD+ <=> (2S)-2-Isopropyl-3-oxosuccinate + NADH + H+ (R04426, EC 1.1.1.85). Catalysed by 3-isopropylmalate dehydrogenase: N9A08_10260. Then: 4-Methyl-2-oxopentanoate + CO2 <=> (2S)-2-Isopropyl-3-oxosuccinate (R01652). Non-enzymatic.

Reaction sequence 6
Step 1: L-Serine <=> O-Acetyl-L-serine. L-Serine + Acetyl-CoA <=> O-Acetyl-L-serine + CoA (R00586, EC 2.3.1.30). Catalysed by serine O-acetyltransferase: cysE (N9A08_09805).
Step 2: O-Acetyl-L-serine + Hydrogen sulfide <=> L-Cysteine. O-Acetyl-L-serine + Hydrogen sulfide <=> L-Cysteine + Acetate (R00897, EC 2.5.1.47). Catalysed by cysteine synthase: cysK (N9A08_09800).

Reaction sequence 7 (genes listed for only part of it)
Step 1: D-Glucose 1-phosphate <=> dTDP-glucose. dTTP + D-Glucose 1-phosphate <=> Diphosphate + dTDP-glucose (R02328, EC 2.7.7.24). Catalysed by glucose-1-phosphate thymidylyltransferase: rfbA (N9A08_11140).
Step 2: dTDP-glucose <=> dTDP-4-oxo-6-deoxy-D-glucose. dTDP-glucose <=> dTDP-4-oxo-6-deoxy-D-glucose + H2O (R06513, EC 4.2.1.46). Catalysed by dTDP-glucose 4,6-dehydratase: rfbB (N9A08_11130).
Step 3: dTDP-4-oxo-6-deoxy-D-glucose <=> dTDP-4-dehydro-beta-L-rhamnose. Reaction R06514.
Step 4: dTDP-4-dehydro-beta-L-rhamnose <=> dTDP-L-rhamnose. Reaction R02777.

Reaction sequence 8 (genes listed for only part of it)
Step 1: Chorismate <=> Isochorismate (R01717, EC 5.4.4.2). Catalysed by menaquinone-specific isochorismate synthase: N9A08_13230.
Step 2: Isochorismate <=> 2-Succinyl-5-enolpyruvyl-6-hydroxy-3-cyclohexene-1-carboxylate. Isochorismate + 2-Oxoglutarate <=> 2-Succinyl-5-enolpyruvyl-6-hydroxy-3-cyclohexene-1-carboxylate + CO2 (R08165, EC 2.2.1.9). Catalysed by 2-succinyl-5-enolpyruvyl-6-hydroxy-3-cyclohexene-1-carboxylate synthase: menD (N9A08_13255).
Step 3: 2-Succinyl-5-enolpyruvyl-6-hydroxy-3-cyclohexene-1-carboxylate <=> (1R,6R)-6-Hydroxy-2-succinylcyclohexa-2,4-diene-1-carboxylate. Reaction R08166.
Step 4: (1R,6R)-6-Hydroxy-2-succinylcyclohexa-2,4-diene-1-carboxylate <=> 2-Succinylbenzoate. 2-Succinylbenzoate + H2O <=> (1R,6R)-6-Hydroxy-2-succinylcyclohexa-2,4-diene-1-carboxylate (R04031, EC 4.2.1.113). Catalysed by o-succinylbenzoate synthase: N9A08_13260.
Step 5: 2-Succinylbenzoate <=> 2-Succinylbenzoyl-CoA. ATP + 2-Succinylbenzoate + CoA <=> AMP + Diphosphate + 2-Succinylbenzoyl-CoA (R04030, EC 6.2.1.26). Catalysed by o-succinylbenzoate---CoA ligase: N9A08_13520.
Step 6: 2-Succinylbenzoyl-CoA <=> 1,4-Dihydroxy-2-naphthoyl-CoA. 2-Succinylbenzoyl-CoA <=> 1,4-Dihydroxy-2-naphthoyl-CoA + H2O (R07263, EC 4.1.3.36). Catalysed by naphthoate synthase: N9A08_13515.
Step 7: 1,4-Dihydroxy-2-naphthoyl-CoA <=> 1,4-Dihydroxy-2-naphthoate. Reaction R07262.
Step 8: 1,4-Dihydroxy-2-naphthoate + all-trans-Polyprenyl diphosphate <=> Demethylmenaquinol. all-trans-Polyprenyl diphosphate + 1,4-Dihydroxy-2-naphthoate <=> Demethylmenaquinol + Diphosphate + CO2 (R10757, EC 2.5.1.74). Catalysed by 1,4-dihydroxy-2-naphthoate polyprenyltransferase: N9A08_13525.
Step 9: Demethylmenaquinol <=> Menaquinol. Demethylmenaquinol + S-Adenosyl-L-methionine <=> Menaquinol + S-Adenosyl-L-homocysteine (R09736, EC 2.1.1.163). Catalysed by demethylmenaquinone methyltransferase / 2-methoxy-6-polyprenyl-1,4-benzoquinol methylase: N9A08_13225.

Reaction sequence 9 (genes listed for only part of it)
Step 1: L-Glutamate <=> L-Glutamyl-tRNA(Glu). tRNA(Glu) + L-Glutamate + ATP <=> L-Glutamyl-tRNA(Glu) + Diphosphate + AMP (R05578, EC 6.1.1.17). Catalysed by glutamyl-tRNA synthetase: gluQRS (N9A08_03420), gltX (N9A08_10215).
Step 2: L-Glutamyl-tRNA(Glu) <=> (S)-4-Amino-5-oxopentanoate. Reaction R04109.
Step 3: (S)-4-Amino-5-oxopentanoate <=> 5-Aminolevulinate. 5-Aminolevulinate <=> (S)-4-Amino-5-oxopentanoate (R02272, EC 5.4.3.8). Catalysed by glutamate-1-semialdehyde 2,1-aminomutase: hemL (N9A08_11460).
Step 4: 5-Aminolevulinate <=> Porphobilinogen. 2 5-Aminolevulinate <=> Porphobilinogen + 2 H2O (R00036, EC 4.2.1.24). Catalysed by porphobilinogen synthase: hemB (N9A08_11465).
Step 5: Porphobilinogen <=> Hydroxymethylbilane. 4 Porphobilinogen + H2O <=> Hydroxymethylbilane + 4 Ammonia (R00084, EC 2.5.1.61). Catalysed by hydroxymethylbilane synthase: hemC (N9A08_11475).
Step 6: Hydroxymethylbilane <=> Uroporphyrinogen III. Hydroxymethylbilane <=> Uroporphyrinogen III + H2O (R03165, EC 4.2.1.75). Catalysed by uroporphyrinogen III methyltransferase / synthase: N9A08_11470.
Step 7: Uroporphyrinogen III <=> Coproporphyrinogen III. Uroporphyrinogen III <=> Coproporphyrinogen III + 4 CO2 (R03197, EC 4.1.1.37). Catalysed by uroporphyrinogen decarboxylase: hemE (N9A08_11495).
Step 8: Coproporphyrinogen III <=> Protoporphyrinogen IX. Reaction R03220 or R06895.
Step 9: Protoporphyrinogen IX <=> Protoporphyrin. Protoporphyrinogen IX + 3 Oxygen <=> Protoporphyrin + 3 Hydrogen peroxide (R03222, EC 1.3.3.4). Catalysed by protoporphyrinogen/coproporphyrinogen III oxidase: hemG (N9A08_11490).
Step 10: Protoporphyrin <=> Heme. Reaction R00310.

Reaction sequence 10
Step 1: Chorismate <=> Anthranilate. Chorismate + Ammonia <=> Anthranilate + Pyruvate + H2O (R00985, EC 4.1.3.27). Catalysed by anthranilate synthase component I: N9A08_07420. Alternatively: Chorismate + L-Glutamine <=> Anthranilate + Pyruvate + L-Glutamate (R00986, EC 4.1.3.27). Catalysed by anthranilate synthase component I: N9A08_07420.
Step 2: Anthranilate <=> N-(5-Phospho-D-ribosyl)anthranilate. N-(5-Phospho-D-ribosyl)anthranilate + Diphosphate <=> Anthranilate + 5-Phospho-alpha-D-ribose 1-diphosphate (R01073, EC 2.4.2.18). Catalysed by anthranilate phosphoribosyltransferase: trpD (N9A08_08510).
Step 3: N-(5-Phospho-D-ribosyl)anthranilate <=> 1-(2-Carboxyphenylamino)-1-deoxy-D-ribulose 5-phosphate (R03509, EC 5.3.1.24). Catalysed by phosphoribosyl isomerase A: priA.
Step 4: 1-(2-Carboxyphenylamino)-1-deoxy-D-ribulose 5-phosphate <=> Indoleglycerol phosphate. 1-(2-Carboxyphenylamino)-1-deoxy-D-ribulose 5-phosphate <=> Indoleglycerol phosphate + CO2 + H2O (R03508, EC 4.1.1.48). Catalysed by indole-3-glycerol phosphate synthase: trpC (N9A08_07435).
Step 5: Indoleglycerol phosphate <=> L-Tryptophan. L-Serine + Indoleglycerol phosphate <=> L-Tryptophan + D-Glyceraldehyde 3-phosphate + H2O (R02722, EC 4.2.1.20). Catalysed by tryptophan synthase alpha chain: trpA (N9A08_07445); tryptophan synthase beta chain: trpB (N9A08_07440).

Reaction sequence 11 (genes listed for only part of it)
Step 1: L-Aspartate <=> 4-Phospho-L-aspartate. Reaction R00480.
Step 2: 4-Phospho-L-aspartate <=> L-Aspartate 4-semialdehyde. L-Aspartate 4-semialdehyde + Orthophosphate + NADP+ <=> 4-Phospho-L-aspartate + NADPH + H+ (R02291, EC 1.2.1.11). Catalysed by aspartate-semialdehyde dehydrogenase: asd (N9A08_12585).
Step 3: L-Aspartate 4-semialdehyde <=> (2S,4S)-4-Hydroxy-2,3,4,5-tetrahydrodipicolinate. Reaction R10147.
Step 4: (2S,4S)-4-Hydroxy-2,3,4,5-tetrahydrodipicolinate <=> 2,3,4,5-Tetrahydrodipicolinate. 2,3,4,5-Tetrahydrodipicolinate + NAD+ + H2O <=> (2S,4S)-4-Hydroxy-2,3,4,5-tetrahydrodipicolinate + NADH + H+ (R04198, EC 1.17.1.8). Catalysed by 4-hydroxy-tetrahydrodipicolinate reductase: dapB (N9A08_06030). Alternatively: 2,3,4,5-Tetrahydrodipicolinate + NADP+ + H2O <=> (2S,4S)-4-Hydroxy-2,3,4,5-tetrahydrodipicolinate + NADPH + H+ (R04199, EC 1.17.1.8). Catalysed by 4-hydroxy-tetrahydrodipicolinate reductase: dapB.
Step 5: 2,3,4,5-Tetrahydrodipicolinate <=> LL-2,6-Diaminoheptanedioate. Reaction R07613.
Step 6: LL-2,6-Diaminoheptanedioate <=> meso-2,6-Diaminoheptanedioate (R02735, EC 5.1.1.7). Catalysed by diaminopimelate epimerase: dapF (N9A08_06115).
Step 7: meso-2,6-Diaminoheptanedioate <=> L-Lysine. meso-2,6-Diaminoheptanedioate <=> L-Lysine + CO2 (R00451, EC 4.1.1.20). Catalysed by diaminopimelate decarboxylase: N9A08_15855.

Reaction sequence 12 (genes listed for only part of it)
Step 1: D-Glucose 1-phosphate <=> ADP-glucose. ATP + D-Glucose 1-phosphate <=> Diphosphate + ADP-glucose (R00948, EC 2.7.7.27). Catalysed by glucose-1-phosphate adenylyltransferase: N9A08_14175.
Step 2: ADP-glucose <=> Amylose. Reaction R02421.
Step 3: Amylose <=> Starch (R02110, EC 2.4.1.18). Catalysed by 1,4-alpha-glucan branching enzyme: glgB (N9A08_02650).
Step 4: Starch <=> Maltodextrin. Starch + n H2O <=> (n+1) Maltodextrin (R11261, EC 3.2.1.68). Catalysed by isoamylase: glgX (N9A08_02630), glgX (N9A08_12100).
Step 5: Maltodextrin <=> 1-alpha-D-[(1->4)-alpha-D-Glucosyl](n-1)-alpha-D-glucopyranoside (R01824, EC 5.4.99.15). Catalysed by (1->4)-alpha-D-glucan 1-alpha-D-glucosylmutase: treY (N9A08_12095).
Step 6: 1-alpha-D-[(1->4)-alpha-D-Glucosyl](n-1)-alpha-D-glucopyranoside <=> alpha,alpha-Trehalose. 1-alpha-D-[(1->4)-alpha-D-Glucosyl](n-1)-alpha-D-glucopyranoside + H2O <=> alpha,alpha-Trehalose + Maltodextrin (R11256, EC 3.2.1.141). Catalysed by maltooligosyltrehalose trehalohydrolase: treZ (N9A08_12090).

Reaction sequence 13 (genes listed for only part of it)
Step 1: Ammonia <=> L-Glutamine. ATP + L-Glutamate + Ammonia <=> ADP + Orthophosphate + L-Glutamine (R00253, EC 6.3.1.2). Catalysed by glutamine synthetase: N9A08_06750, glnA (N9A08_06775).
Step 2: L-Glutamine <=> Carbamoyl phosphate. 2 ATP + L-Glutamine + HCO3- + H2O <=> 2 ADP + Orthophosphate + L-Glutamate + Carbamoyl phosphate (R00575, EC 6.3.5.5). Catalysed by carbamoyl-phosphate synthase large subunit: carB (N9A08_08795); carbamoyl-phosphate synthase small subunit: carA (N9A08_08800).
Step 3: Carbamoyl phosphate <=> L-Citrulline. Carbamoyl phosphate + L-Ornithine <=> Orthophosphate + L-Citrulline (R01398, EC 2.1.3.3). Catalysed by ornithine carbamoyltransferase: argF (N9A08_06275).
Step 4: L-Citrulline <=> N-(L-Arginino)succinate. ATP + L-Citrulline + L-Aspartate <=> AMP + Diphosphate + N-(L-Arginino)succinate (R01954, EC 6.3.4.5). Catalysed by argininosuccinate synthase: N9A08_06285.
Step 5: N-(L-Arginino)succinate <=> L-Arginine. N-(L-Arginino)succinate <=> Fumarate + L-Arginine (R01086, EC 4.3.2.1). Catalysed by argininosuccinate lyase: N9A08_04055, argH (N9A08_06290).
Step 6: L-Arginine <=> CO2 + Ammonia. Reaction R13308.

Reaction sequence 14 (genes listed for only part of it)
Step 1: Acetyl-CoA + Oxaloacetate <=> Citrate. Reaction R00351.
Step 2: Citrate <=> cis-Aconitate. Citrate <=> cis-Aconitate + H2O (R01325, EC 4.2.1.3). Catalysed by aconitate hydratase A / 2-methylisocitrate dehydratase: acnA (N9A08_07005).
Step 3: cis-Aconitate <=> Isocitrate. Isocitrate <=> cis-Aconitate + H2O (R01900, EC 4.2.1.3). Catalysed by aconitate hydratase A / 2-methylisocitrate dehydratase: acnA.
Step 4: Isocitrate <=> Glyoxylate. Isocitrate <=> Succinate + Glyoxylate (R00479, EC 4.1.3.1). Catalysed by isocitrate/methylisocitrate lyase: aceA (N9A08_01800).
Step 5: Acetyl-CoA + Glyoxylate <=> (S)-Malate. (S)-Malate + CoA <=> Acetyl-CoA + H2O + Glyoxylate (R00472, EC 2.3.3.9). Catalysed by malate synthase: aceB (N9A08_01795), aceB (N9A08_15595).
Step 6: (S)-Malate <=> Oxaloacetate. Reaction R00342.

Reaction sequence 15 (genes listed for only part of it)
Step 1: L-Valine <=> 3-Methyl-2-oxobutanoic acid. Reaction R01214 (N9A08_10255), as in step 5 of reaction sequence 1.
Step 2: 3-Methyl-2-oxobutanoic acid <=> 2-Dehydropantoate. 5,10-Methylenetetrahydrofolate + 3-Methyl-2-oxobutanoic acid + H2O <=> Tetrahydrofolate + 2-Dehydropantoate (R01226, EC 2.1.2.11). Catalysed by 3-methyl-2-oxobutanoate hydroxymethyltransferase: panB (N9A08_06745).
Step 3: 2-Dehydropantoate <=> (R)-Pantoate. Reaction R02472.
Step 4: New starting compound: L-Aspartate <=> beta-Alanine. L-Aspartate <=> beta-Alanine + CO2 (R00489, EC 4.1.1.15). Catalysed by glutamate decarboxylase: N9A08_07835.
Step 5: (R)-Pantoate + beta-Alanine <=> Pantothenate. ATP + (R)-Pantoate + beta-Alanine <=> AMP + Diphosphate + Pantothenate (R02473, EC 6.3.2.1). Catalysed by pantoate--beta-alanine ligase: panC (N9A08_00510).

Reaction sequence 16 (genes listed for only part of it)
Step 1: L-Aspartate <=> 4-Phospho-L-aspartate. Reaction R00480.
Step 2: 4-Phospho-L-aspartate <=> L-Aspartate 4-semialdehyde. Reaction R02291 (asd), as in step 2 of reaction sequence 11.
Step 3: L-Aspartate 4-semialdehyde <=> L-Homoserine. Reaction R01773 or R01775.
Step 4: L-Homoserine <=> O-Phospho-L-homoserine. ATP + L-Homoserine <=> ADP + O-Phospho-L-homoserine (R01771, EC 2.7.1.39). Catalysed by homoserine kinase: thrB (N9A08_10745).
Step 5: O-Phospho-L-homoserine <=> L-Threonine. O-Phospho-L-homoserine + H2O <=> L-Threonine + Orthophosphate (R01466, EC 4.2.3.1). Catalysed by threonine synthase: thrC (N9A08_10750).

Further reactions
Acetyl-CoA <=> Acetoacetyl-CoA. 2 Acetyl-CoA <=> CoA + Acetoacetyl-CoA (R00238, EC 2.3.1.9). Catalysed by acetyl-CoA C-acetyltransferase: N9A08_12435.
Hydrogen peroxide <=> Oxygen. 2 Hydrogen peroxide <=> Oxygen + 2 H2O (R00009, EC 1.11.1.6). Catalysed by catalase: N9A08_04360.
Glycine <=> L-Serine. 5,10-Methylenetetrahydrofolate + Glycine + H2O <=> Tetrahydrofolate + L-Serine (R00945, EC 2.1.2.1). Catalysed by glycine hydroxymethyltransferase: N9A08_15540.
Glycine <=> Ammonia. Glycine + Tetrahydrofolate + NAD+ <=> 5,10-Methylenetetrahydrofolate + Ammonia + CO2 + NADH + H+ (R01221, EC 1.4.1.27). Catalysed by glycine cleavage system P protein (glycine dehydrogenase): gcvP (N9A08_15555); dihydrolipoyl dehydrogenase: lpdA (N9A08_06840), lpdA (N9A08_07765); glycine cleavage system T protein (aminomethyltransferase): gcvT (N9A08_15550); glycine cleavage system H protein: gcvH (N9A08_15545).
GTP <=> 2,5-Diamino-6-(5-phospho-D-ribosylamino)pyrimidin-4(3H)-one. GTP + 4 H2O <=> Formate + 2,5-Diamino-6-(5-phospho-D-ribosylamino)pyrimidin-4(3H)-one + 2 Orthophosphate (R00425, EC 3.5.4.25). Catalysed by GTP cyclohydrolase II: ribA (N9A08_07370).
2,5-Diamino-6-(5-phospho-D-ribosylamino)pyrimidin-4(3H)-one <=> 5-Amino-6-(5'-phosphoribosylamino)uracil. 2,5-Diamino-6-(5-phospho-D-ribosylamino)pyrimidin-4(3H)-one + H2O <=> 5-Amino-6-(5'-phosphoribosylamino)uracil + Ammonia (R03459, EC 3.5.4.26). Catalysed by diaminohydroxyphosphoribosylaminopyrimidine deaminase / 5-amino-6-(5-phosphoribosylamino)uracil reductase: ribD (N9A08_07355).
5-Amino-6-(5'-phosphoribosylamino)uracil <=> 5-Amino-6-(5'-phospho-D-ribitylamino)uracil. 5-Amino-6-(5'-phospho-D-ribitylamino)uracil + NADP+ <=> 5-Amino-6-(5'-phosphoribosylamino)uracil + NADPH + H+ (R03458, EC 1.1.1.193). Catalysed by diaminohydroxyphosphoribosylaminopyrimidine deaminase / 5-amino-6-(5-phosphoribosylamino)uracil reductase: ribD.
D-Ribulose 5-phosphate <=> L-3,4-Dihydroxybutan-2-one 4-phosphate. D-Ribulose 5-phosphate <=> L-3,4-Dihydroxybutan-2-one 4-phosphate + Formate (R07281, EC 4.1.99.12). Catalysed by 3,4-dihydroxy 2-butanone 4-phosphate synthase: ribB (N9A08_07365).
5-Amino-6-(1-D-ribitylamino)uracil + L-3,4-Dihydroxybutan-2-one 4-phosphate <=> 6,7-Dimethyl-8-(D-ribityl)lumazine. 5-Amino-6-(1-D-ribitylamino)uracil + L-3,4-Dihydroxybutan-2-one 4-phosphate <=> 6,7-Dimethyl-8-(D-ribityl)lumazine + 2 H2O + Orthophosphate (R04457, EC 2.5.1.78). Catalysed by 6,7-dimethyl-8-ribityllumazine synthase: ribH (N9A08_07375).
Riboflavin <=> FMN. ATP + Riboflavin <=> ADP + FMN (R00549, EC 2.7.1.26). Catalysed by riboflavin kinase / FMN adenylyltransferase: N9A08_05970.
FMN <=> FAD. ATP + FMN <=> Diphosphate + FAD (R00161, EC 2.7.7.2). Catalysed by riboflavin kinase / FMN adenylyltransferase: N9A08_05970.
2-Methoxy-6-all-trans-polyprenyl-1,4-benzoquinol <=> 5-Methoxy-2-methyl-3-(all-trans-polyprenyl)benzene-1,4-diol. S-Adenosyl-L-methionine + 2-Methoxy-6-all-trans-polyprenyl-1,4-benzoquinol <=> S-Adenosyl-L-homocysteine + 5-Methoxy-2-methyl-3-(all-trans-polyprenyl)benzene-1,4-diol (R09737, EC 2.1.1.201). Catalysed by demethylmenaquinone methyltransferase / 2-methoxy-6-polyprenyl-1,4-benzoquinol methylase: N9A08_13225.
D-Fructose 6-phosphate <=> D-Mannose 6-phosphate. D-Mannose 6-phosphate <=> D-Fructose 6-phosphate (R00772, EC 5.3.1.8). Catalysed by mannose-6-phosphate isomerase: manA (N9A08_04840).
D-Mannose 6-phosphate <=> D-Mannose 1-phosphate (R01818, EC 5.4.2.8). Catalysed by phosphomannomutase: N9A08_02095, N9A08_05320.
D-Mannose 1-phosphate <=> GDP-mannose. GTP + D-Mannose 1-phosphate <=> Diphosphate + GDP-mannose (R00885, EC 2.7.7.13). Catalysed by mannose-1-phosphate guanylyltransferase: N9A08_04595.
Uroporphyrinogen III <=> Precorrin 2. 2 S-Adenosyl-L-methionine + Uroporphyrinogen III <=> 2 S-Adenosyl-L-homocysteine + Precorrin 2 (R03194, EC 2.1.1.107). Catalysed by uroporphyrinogen III methyltransferase / synthase: N9A08_11470.

Name of this pathway: Biosynthesis of secondary metabolites - Arthrobacter koreensis
KEGG pathway ako01110
Class: Pathway map
